# Teichoic acid biosynthesis - Burkholderia pseudomallei HBPUB10134a
KEGG pathway bpsh00552
Organism: Burkholderia pseudomallei HBPUB10134a (Prokaryotes > Bacteria > Betaproteobacteria > Burkholderia)
The steps and any description are KEGG's general ones. This genome's genes are matched to them by orthology.
Class: Metabolism > Glycan biosynthesis and metabolism

Teichoic acids (TAs) are a class of cell surface glycopolymers found in the cell wall of Gram-positive bacteria. They are anionic polymers consisting of glycerol phosphate (GroP) or ribitol phosphate (RboP) repeat units linked by phosphodiester bonds. There are two types of teichoic acids: wall teichoic acid (WTA), which is attached to peptidoglycan by a disaccharide linkage unit, and lipoteichoic acid (LTA), which is attached to the plasma membrane by the Glc-DAG anchor. The repat units of both WTA and LTA may further be modified by glycosyl residues and/or D-alanine esters, generating structural variations.

## Reactions
- di-trans,poly-cis-Undecaprenyl diphosphate => di-trans,poly-cis-Undecaprenyl phosphate. di-trans,poly-cis-Undecaprenyl diphosphate + H2O <=> di-trans,poly-cis-Undecaprenyl phosphate + Orthophosphate (R05627, EC 3.6.1.27). Catalysed by undecaprenyl-diphosphatase: uppP (DR55_1876), DR55_3212; undecaprenyl-diphosphatase: DR55_5352.
